One subsystem of Path2Models BMID000000142513, a genome-scale metabolic model of Acinetobacter baumannii MDR-TJ: 3 reactions and 1 gene.
The model assigns no subsystems; reactions are grouped by the KEGG pathway of their KEGG reaction, so a group may be only a fragment of its pathway. Arrows are two-way because the pipeline did not curate directions.

1. R08042, EC 1.-.-.-
   H2O + 2-hydroxylamino-4,6-dinitrotoluene + 2 NAD(+) ⇌ 2 H(+) + 2 NADH(2-) + 2,4,6-trinitrotoluene  (intracellular)
   Genes: ABTJ_01432

2. R08017, EC 1.-.-.-
   2 H(+) + 2 NADH(2-) + 2,4,6-trinitrotoluene ⇌ 4-hydroxylamino-2,6-dinitrotoluene + H2O + 2 NAD(+)  (intracellular)
   Genes: ABTJ_01432

3. R08014, EC 1.-.-.-, 1.7.1.-
   2 H(+) + 2,4,6-trinitrotoluene + 2 NADPH ⇌ 4-hydroxylamino-2,6-dinitrotoluene + H2O + 2 NADP(+)  (intracellular)
   Genes: ABTJ_01432

Subsystem: Nitrotoluene degradation